Pathway: Sulfur cycle - Tetragenococcus koreensis
KEGG pathway tkr01320
Organism: Tetragenococcus koreensis (Prokaryotes > Bacteria > Bacilli > Tetragenococcus)
The steps and any description are KEGG's general ones. This genome's genes are matched to them by orthology.
Class: Pathway map

Reactions
* Hydrogen sulfide => L-Cysteine. O-Acetyl-L-serine + Hydrogen sulfide <=> L-Cysteine + Acetate (R00897, EC 2.5.1.47). Catalysed by cysteine synthase: C7K43_06775, cysK (C7K43_06790).

Other genes on the map
* C7K43_06885: Crp/Fnr family transcriptional regulator [K16937; EC 1.8.5.2]

Modules complete in this genome
* Cysteine biosynthesis, serine => cysteine (M00021)
